pyruvate fermentation to (R)-acetoin I in an organism or community that the file does not name
Subsystem of BU (cumbof/muODE), a genome-scale metabolic model of an organism or community that the file does not name. It holds 7 reactions and 1 gene.

1. pyruvate:pyruvate acetaldehydetransferase (decarboxylating) (rxn00003_c0), EC 2.2.1.6
   2 Pyruvate + H+ -> CO2 + ALCTT  (cytosol)
   Genes: CP102263_1_3747
   KEGG R00006; MetaNetX MNXR106335

2. 2-Acetolactate pyruvate-lyase (carboxylating) (rxn02185_c0), EC 2.2.1.6
   ALCTT + TPP <-> Pyruvate + 2-Hydroxyethyl-ThPP  (cytosol)
   Genes: CP102263_1_3747
   KEGG R03050; MetaNetX MNXR107912

3. pyruvate:thiamin diphosphate acetaldehydetransferase (decarboxylating) (rxn00011_c0), EC 2.2.1.6
   Pyruvate + H+ + TPP -> CO2 + 2-Hydroxyethyl-ThPP  (cytosol)
   Genes: CP102263_1_3747
   KEGG R00014; MetaNetX MNXR102428

4. (S)-2-Aceto-2-hydroxybutanoate pyruvate-lyase (carboxylating) (rxn03194_c0), EC 2.2.1.6
   2-Hydroxyethyl-ThPP + 2-Oxobutyrate <-> TPP + 2-Aceto-2-hydroxybutanoate  (cytosol)
   Genes: CP102263_1_3747

5. (S)-2-Acetolactate pyruvate-lyase (carboxylating) (rxn15491_c0), EC 2.2.1.6
   TPP + (2S)-2-hydroxy-2-methyl-3-oxobutanoate <-> Pyruvate + 2-Hydroxyethyl-ThPP  (cytosol)
   Genes: CP102263_1_3747

6. pyruvate:2-oxobutanoate acetaldehydetransferase (decarboxylating) (rxn08043_c0), EC 2.2.1.6
   Pyruvate + H+ + 2-Oxobutyrate -> CO2 + 2-Aceto-2-hydroxybutanoate  (cytosol)
   Genes: CP102263_1_3747

7. pyruvate:pyruvate acetaldehydetransferase (decarboxylating) (rxn15021_c0), EC 2.2.1.6
   2 Pyruvate + H+ -> CO2 + (2S)-2-hydroxy-2-methyl-3-oxobutanoate  (cytosol)
   Genes: CP102263_1_3747